Pathway: Mycolic acid biosynthesis - Pseudomonas aeruginosa PA38182
KEGG pathway paeu00074
Organism: Pseudomonas aeruginosa PA38182 (Prokaryotes > Bacteria > other Gammaproteobacteria > Pseudomonas)
Projected from a reference pathway through KEGG orthologs, so not all of it need apply to this organism.
Only part of this genome's gene assignments is listed here.
Class: Metabolism > Lipid metabolism

Mycolic acids are alpha-alkyl, beta-hydroxy long-chain fatty acids, which are essential components of the cell walls of mycobacteria and related bacteria such as Nocardia and Rhodococcus. The structures of mycolic acids are composed of a meromycolic chain and an alpha-branch. Functional groups and carbon chain lengths vary depending on the genus, species and strain levels of bacteria. Corynebacteria also synthesize mycolic acids, called corynomycolic acids, which are shorter and less modified than mycobacterial mycolic acids. In mycobacteria, the biosynthetic pathway starts with de novo synthesis and elongation of fatty acids by FAS I and FAS II, respectively. FAS II products undergo further elongation, desaturation and modification to produce meromycolic acids, while carboxylation of very-long-chain acyl-CoA further elongated by FAS I yields carboxyacyl-CoA (alpha-branch). Mycolic beta-ketoester formed by condensation of the activated meromycolic chain and the carboxylated acyl chain, upon reduction, leads to the mature mycolate, TMM (trehalose monomycolate). Mycolyltransferase (Ag85) then catalyzes the transfer of a mycolate from TMM to the cell wall arabinogalactan and to other TMMs to form mAGP and TDM (trehalose dimycolate), respectively.

## Reactions
- Malonyl-CoA + Acyl-carrier protein => Malonyl-[acyl-carrier protein]. Malonyl-CoA + Acyl-carrier protein <=> CoA + Malonyl-[acyl-carrier protein] (R01626, EC 2.3.1.39). Catalysed by [acyl-carrier-protein] S-malonyltransferase: fabD (BN889_03317).
- Apo-[acyl-carrier protein] => Acyl-carrier protein. CoA + Apo-[acyl-carrier protein] <=> Adenosine 3',5'-bisphosphate + Acyl-carrier protein (R01625, EC 2.7.8.7). Catalysed by enterobactin synthetase component D / holo-[acyl-carrier protein] synthase: pcpS (BN889_01245).
